# Benzoate degradation - Streptococcus agalactiae A909 (serotype Ia)
KEGG pathway sak00362
Organism: Streptococcus agalactiae A909 (serotype Ia) (Prokaryotes > Bacteria > Bacilli > Streptococcus)
Derived from the reference map by orthology, which does not show that the pathway is active here.
Class: Metabolism > Xenobiotics biodegradation and metabolism

Reactions
* Catechol => 2-Hydroxymuconate semialdehyde. Catechol + Oxygen <=> 2-Hydroxymuconate semialdehyde (R00816, EC 1.13.11.2). Catalysed by catechol 2,3-dioxygenase: SAK_2019.
* 2-Hydroxymuconate <=> gamma-Oxalocrotonate (R03966, EC 5.3.2.6). Catalysed by 4-oxalocrotonate tautomerase: SAK_1165.
* 2-Carboxy-2,5-dihydro-5-oxofuran-2-acetate <=> 2-Oxo-2,3-dihydrofuran-5-acetate. 2-Carboxy-2,5-dihydro-5-oxofuran-2-acetate <=> 2-Oxo-2,3-dihydrofuran-5-acetate + CO2 (R03470, EC 4.1.1.44). Catalysed by 4-carboxymuconolactone decarboxylase: SAK_0509.
* (S)-3-Hydroxybutanoyl-CoA => Acetoacetyl-CoA. (S)-3-Hydroxybutanoyl-CoA + NADP+ <=> Acetoacetyl-CoA + NADPH + H+ (R01976, EC 1.1.1.157). Catalysed by 3-hydroxybutyryl-CoA dehydrogenase: SAK_1685.
* Acetoacetyl-CoA => Acetyl-CoA. 2 Acetyl-CoA <=> CoA + Acetoacetyl-CoA (R00238, EC 2.3.1.9). Catalysed by acetyl-CoA C-acetyltransferase: SAK_0568.
* 3-Sulfocatechol => 2-Hydroxymuconate. 3-Sulfocatechol + Oxygen + H2O <=> 2-Hydroxymuconate + Sulfite (R07795, EC 1.13.11.2). Catalysed by catechol 2,3-dioxygenase: SAK_2019.
